Pathway: Valine, leucine and isoleucine biosynthesis - Yersinia pestis Angola
KEGG pathway ypg00290
Organism: Yersinia pestis Angola (Prokaryotes > Bacteria > Enterobacteria > Yersinia)
The steps and any description are KEGG's general ones. This genome's genes are matched to them by orthology.
Class: Metabolism > Amino acid metabolism

Valine/isoleucine biosynthesis, pyruvate => valine / 2-oxobutanoate => isoleucine (module M00019, complete in this genome)
1. Pyruvate => (S)-2-Acetolactate. (S)-2-Acetolactate + CO2 <=> 2 Pyruvate (R00226, EC 2.2.1.6). Catalysed by acetolactate synthase I/II/III large subunit: ilvB1 (YpAngola_A2932), ilvB3 (YpAngola_A0482); acetolactate synthase I/III small subunit: YpAngola_A2288, ilvN (YpAngola_A2931); acetolactate synthase II small subunit: ilvM (YpAngola_A0483).
2. (S)-2-Acetolactate <=> 3-Hydroxy-3-methyl-2-oxobutanoic acid (R05071, EC 1.1.1.86). Catalysed by ketol-acid reductoisomerase: ilvC (YpAngola_A0493).
3. 3-Hydroxy-3-methyl-2-oxobutanoic acid <=> (R)-2,3-Dihydroxy-3-methylbutanoate. (R)-2,3-Dihydroxy-3-methylbutanoate + NADP+ <=> 3-Hydroxy-3-methyl-2-oxobutanoic acid + NADPH + H+ (R04440, EC 1.1.1.86). Catalysed by ketol-acid reductoisomerase: ilvC.
* Alternative to steps 2-3: (S)-2-Acetolactate => (R)-2,3-Dihydroxy-3-methylbutanoate. (R)-2,3-Dihydroxy-3-methylbutanoate + NADP+ <=> (S)-2-Acetolactate + NADPH + H+ (R04439, EC 1.1.1.86). Catalysed by ketol-acid reductoisomerase: ilvC.
4. (R)-2,3-Dihydroxy-3-methylbutanoate => 3-Methyl-2-oxobutanoic acid. (R)-2,3-Dihydroxy-3-methylbutanoate <=> 3-Methyl-2-oxobutanoic acid + H2O (R04441, EC 4.2.1.9). Catalysed by dihydroxy-acid dehydratase: ilvD (YpAngola_A0485).
5. 3-Methyl-2-oxobutanoic acid => L-Valine. L-Valine + 2-Oxoglutarate <=> 3-Methyl-2-oxobutanoic acid + L-Glutamate (R01214, EC 2.6.1.42). Catalysed by branched-chain amino acid aminotransferase: ilvE (YpAngola_A0484).
6. New starting compound: 2-Oxobutanoate => (S)-2-Aceto-2-hydroxybutanoate. Pyruvate + 2-Oxobutanoate <=> (S)-2-Aceto-2-hydroxybutanoate + CO2 (R08648, EC 2.2.1.6). Catalysed by acetolactate synthase I/II/III large subunit: ilvB1, ilvB3; acetolactate synthase I/III small subunit: YpAngola_A2288, ilvN; acetolactate synthase II small subunit: ilvM.
7. (S)-2-Aceto-2-hydroxybutanoate <=> (R)-3-Hydroxy-3-methyl-2-oxopentanoate (R05069, EC 1.1.1.86). Catalysed by ketol-acid reductoisomerase: ilvC.
8. (R)-3-Hydroxy-3-methyl-2-oxopentanoate <=> (R)-2,3-Dihydroxy-3-methylpentanoate. (R)-2,3-Dihydroxy-3-methylpentanoate + NADP+ <=> (R)-3-Hydroxy-3-methyl-2-oxopentanoate + NADPH + H+ (R05068, EC 1.1.1.86). Catalysed by ketol-acid reductoisomerase: ilvC.
9. (R)-2,3-Dihydroxy-3-methylpentanoate => (S)-3-Methyl-2-oxopentanoic acid. (R)-2,3-Dihydroxy-3-methylpentanoate <=> (S)-3-Methyl-2-oxopentanoic acid + H2O (R05070, EC 4.2.1.9). Catalysed by dihydroxy-acid dehydratase: ilvD.
10. (S)-3-Methyl-2-oxopentanoic acid => L-Isoleucine. L-Isoleucine + 2-Oxoglutarate <=> (S)-3-Methyl-2-oxopentanoic acid + L-Glutamate (R02199, EC 2.6.1.42). Catalysed by branched-chain amino acid aminotransferase: ilvE.

Leucine biosynthesis, 2-oxoisovalerate => 2-oxoisocaproate (module M00432, complete in this genome)
1. 3-Methyl-2-oxobutanoic acid + Acetyl-CoA => alpha-Isopropylmalate. alpha-Isopropylmalate + CoA <=> Acetyl-CoA + 3-Methyl-2-oxobutanoic acid + H2O (R01213, EC 2.3.3.13). Catalysed by 2-isopropylmalate synthase: leuA (YpAngola_A2936).
2. alpha-Isopropylmalate <=> (2R,3S)-3-Isopropylmalate. alpha-Isopropylmalate <=> 2-Isopropylmaleate + H2O (R03968, EC 4.2.1.33). Catalysed by 3-isopropylmalate/(R)-2-methylmalate dehydratase large subunit: leuC (YpAngola_A2938); 3-isopropylmalate/(R)-2-methylmalate dehydratase small subunit: leuD (YpAngola_A2939). Then: (2R,3S)-3-Isopropylmalate <=> 2-Isopropylmaleate + H2O (R04001, EC 4.2.1.33). Catalysed by 3-isopropylmalate/(R)-2-methylmalate dehydratase large subunit: leuC; 3-isopropylmalate/(R)-2-methylmalate dehydratase small subunit: leuD.
3. (2R,3S)-3-Isopropylmalate => 4-Methyl-2-oxopentanoate. (2R,3S)-3-Isopropylmalate + NAD+ <=> (2S)-2-Isopropyl-3-oxosuccinate + NADH + H+ (R04426, EC 1.1.1.85). Catalysed by 3-isopropylmalate dehydrogenase: leuB (YpAngola_A2937). Then: 4-Methyl-2-oxopentanoate + CO2 <=> (2S)-2-Isopropyl-3-oxosuccinate (R01652). Non-enzymatic.

Isoleucine biosynthesis, pyruvate => 2-oxobutanoate (module M00535, partly present)
1. Pyruvate => (R)-2-Methylmalate. Reaction R07399. No gene is listed for this step.
2. (R)-2-Methylmalate => 2-Methylmaleate. (R)-2-Methylmalate <=> 2-Methylmaleate + H2O (R03896, EC 4.2.1.35). Catalysed by 3-isopropylmalate/(R)-2-methylmalate dehydratase large subunit: leuC; 3-isopropylmalate/(R)-2-methylmalate dehydratase small subunit: leuD.
3. 2-Methylmaleate => D-erythro-3-Methylmalate. 2-Methylmaleate + H2O <=> D-erythro-3-Methylmalate (R03898, EC 4.2.1.35). Catalysed by 3-isopropylmalate/(R)-2-methylmalate dehydratase large subunit: leuC; 3-isopropylmalate/(R)-2-methylmalate dehydratase small subunit: leuD.
4. D-erythro-3-Methylmalate => 2-Oxobutanoate. 2-Oxobutanoate + CO2 + NADH + H+ <=> D-erythro-3-Methylmalate + NAD+ (R00994, EC 1.1.1.85). Catalysed by 3-isopropylmalate dehydrogenase: leuB.

Further reactions
* L-Threonine => 2-Oxobutanoate. L-Threonine <=> 2-Oxobutanoate + Ammonia (R00996, EC 4.3.1.19). Catalysed by threonine dehydratase: ilvA (YpAngola_A0486), YpAngola_A3798.
* 3-Methyl-2-oxobutanoic acid <=> L-Valine. L-Valine + Pyruvate <=> 3-Methyl-2-oxobutanoic acid + L-Alanine (R01215, EC 2.6.1.66). Catalysed by valine--pyruvate aminotransferase: YpAngola_A3792; alanine-synthesizing transaminase: YpAngola_A1819.
* L-Leucine <=> 4-Methyl-2-oxopentanoate. L-Leucine + 2-Oxoglutarate <=> 4-Methyl-2-oxopentanoate + L-Glutamate (R01090, EC 2.6.1.42). Catalysed by branched-chain amino acid aminotransferase: ilvE.

Modules complete in this genome
* Valine/isoleucine biosynthesis, pyruvate => valine / 2-oxobutanoate => isoleucine (M00019)
* Isoleucine biosynthesis, threonine => 2-oxobutanoate => isoleucine (M00570)
* Leucine biosynthesis, 2-oxoisovalerate => 2-oxoisocaproate (M00432)
